Vitamin B2 metabolism in Enterobacter nov ERR2221350
Subsystem of AGORA2 Enterobacter nov ERR2221350, a genome-scale metabolic model of Enterobacter nov ERR2221350, version 2.01. It holds 13 reactions and 12 genes.

1. 3,4-Dihydroxy-2-butanone-4-phosphate synthase (DB4PS), EC 4.1.99.12
   D-ribulose 5-phosphate(2-) → 3,4-dihydroxy-2-butanone 4-phosphate + Formate + H+  (cytosol)
   Genes: ERR2221350.contigs.RAST.CDS.3433 and ERR2221350.contigs.RAST.CDS.5543
   MetaNetX MNXR26412

2. riboflavin synthase (RBFSa), EC 2.5.1.9
   4-(1-D-Ribitylamino)-5-aminouracil + 3,4-dihydroxy-2-butanone 4-phosphate → 6,7-Dimethyl-8-(1-D-ribityl)lumazine + 2 H2O + phosphate  (cytosol)
   Genes: ERR2221350.contigs.RAST.CDS.3895
   MetaNetX MNXR82301

3. riboflavin synthase (RBFSb), EC 2.5.1.9
   2 6,7-Dimethyl-8-(1-D-ribityl)lumazine → 4-(1-D-Ribitylamino)-5-aminouracil + Riboflavin  (cytosol)
   Genes: ERR2221350.contigs.RAST.CDS.4702
   MetaNetX MNXR84099

4. Riboflavin Kinase (RBFK), EC 2.7.1.26
   ATP + Riboflavin → ADP + FMN + H+  (cytosol)
   Genes: ERR2221350.contigs.RAST.CDS.879 and ERR2221350.contigs.RAST.CDS.879
   KEGG R00549; MetaNetX MNXR103429

5. FMN Adenylyltransferase (FMNAT), EC 2.7.7.2
   ATP + FMN + H+ → FAD + Diphosphate  (cytosol)
   Genes: ERR2221350.contigs.RAST.CDS.879 and ERR2221350.contigs.RAST.CDS.879
   Rhea 17240; KEGG R00161; MetaNetX MNXR95501

6. FMN reductase (FMNRx), EC 1.5.1.29
   FMN + H+ + NADH → Reduced FMN + NAD+  (cytosol)
   Genes: ERR2221350.contigs.RAST.CDS.1498
   MetaNetX MNXR69003

7. Ferroxidase (FERO), EC 1.16.3.1
   4 Fe2+ + 4 H+ + O2 → 4 Fe3+ + 2 H2O  (cytosol)
   Genes: ERR2221350.contigs.RAST.CDS.4345
   MetaNetX MNXR2250

8. GTP cyclohydrolase II (GTPCII), EC 3.5.4.25
   GTP + 3 H2O → 2,5-Diamino-6-hydroxy-4-(5-phosphoribosylamino)-pyrimidine + Formate + 2 H+ + Diphosphate  (cytosol)
   Genes: ERR2221350.contigs.RAST.CDS.3433
   MetaNetX MNXR2835

9. diaminohydroxyphosphoribosylaminopyrimidine deaminase (DHPPDA), EC 3.5.4.26
   2,5-Diamino-6-hydroxy-4-(5-phosphoribosylamino)-pyrimidine + H2O + H+ → 5-Amino-6-(5-phosphoribosylamino)uracil + Ammonium  (cytosol)
   Genes: ERR2221350.contigs.RAST.CDS.3896 and ERR2221350.contigs.RAST.CDS.3896
   MetaNetX MNXR82287

10. 5-amino-6-(5-phosphoribosylamino)uracil reductase (APRAUR), EC 1.1.1.193
   5-Amino-6-(5-phosphoribosylamino)uracil + H+ + NADPH → 5-Amino-6-(5-phosphoribitylamino)uracil + NADP+  (cytosol)
   Genes: ERR2221350.contigs.RAST.CDS.3896
   MetaNetX MNXR745

11. pyrimidine phosphatase (PMDPHT), EC 3.1.3.-
   5-Amino-6-(5-phosphoribitylamino)uracil + H2O → 4-(1-D-Ribitylamino)-5-aminouracil + phosphate  (cytosol)
   MetaNetX MNXR4352

12. GTP diphosphokinase (GTPDPK), EC 2.7.6.5
   ATP + GTP → AMP + Guanosine 3-diphosphate 5-triphosphate + H+  (cytosol)
   Genes: ERR2221350.contigs.RAST.CDS.3068 or ERR2221350.contigs.RAST.CDS.1283
   MetaNetX MNXR69192

13. 5-Nucleotidase (dTMP) (NTD5_a), EC 3.1.3.35, 3.1.3.5, 3.1.3.89
   H2O + NMN → phosphate + N-Ribosylnicotinamide  (cytosol)
   Genes: ERR2221350.contigs.RAST.CDS.3796 or ERR2221350.contigs.RAST.CDS.5763
   MetaNetX MNXR15016